Transport reactions in Homo sapiens (part 2 of 22)
Subsystem of blankName (saracardoso/Metabolic_Models), a genome-scale metabolic model of Homo sapiens. It holds 4034 reactions and 586 genes.

- HCO3- [cytosol] + prostaglandin B2 [extracellular] + S-glutathionyl-2-4-dinitrobenzene [cytosol] <-> HCO3- [extracellular] + prostaglandin B2 [cytosol] + S-glutathionyl-2-4-dinitrobenzene [extracellular]. MAR06173, encoded by SLCO1B1. PMID 14579113, 11076396. MetaNetX MNXR106164.
- HCO3- [cytosol] + prostaglandin D2 [extracellular] + S-glutathionyl-2-4-dinitrobenzene [cytosol] <-> HCO3- [extracellular] + prostaglandin D2 [cytosol] + S-glutathionyl-2-4-dinitrobenzene [extracellular]. MAR06185, encoded by SLCO1B1. PMID 14579113, 11076396. MetaNetX MNXR106176.
- HCO3- [cytosol] + prostaglandin F1alpha [extracellular] + S-glutathionyl-2-4-dinitrobenzene [cytosol] <-> HCO3- [extracellular] + prostaglandin F1alpha [cytosol] + S-glutathionyl-2-4-dinitrobenzene [extracellular]. MAR06197, encoded by SLCO1B1. PMID 14579113, 11076396. MetaNetX MNXR106188.
- chloride [cytosol] + H+ [cytosol] + HCO3- [extracellular] + Na+ [extracellular] <-> chloride [extracellular] + H+ [extracellular] + HCO3- [cytosol] + Na+ [cytosol]. Bicarbonate Transport (HCl/ (Hcl/NaHCO3 Exchange), encoded by SLC4A8 or SLC4A10. PMID 14722772. MetaNetX MNXR101904.
- 2 chloride [extracellular] + K+ [extracellular] + Na+ [extracellular] -> 2 chloride [cytosol] + K+ [cytosol] + Na+ [cytosol]. MAR04956, encoded by SLC12A2 or SLC12A1. PMID 12739168, 8640224. MetaNetX MNXR101968. Closed in the default model.
- chloride [cytosol] + K+ [cytosol] -> chloride [extracellular] + K+ [extracellular]. MAR05990, encoded by SLC12A7 or SLC12A4 or SLC12A5 or SLC12A6. PMID 12739168, 8663127. MetaNetX MNXR100930.
- chloride [extracellular] + 2 Na+ [extracellular] + taurine [extracellular] -> chloride [cytosol] + 2 Na+ [cytosol] + taurine [cytosol]. MAR05454, encoded by SLC6A6. PMID 12719981.
- betaine [extracellular] + chloride [extracellular] + Na+ [extracellular] <-> betaine [cytosol] + chloride [cytosol] + Na+ [cytosol]. Betaine Transport by Bgt, encoded by SLC6A12.
- betaine [cytosol] -> betaine [mitochondria]. MAR08890, no gene assigned. MetaNetX MNXR100317. Closed in the default model.
- chloride [extracellular] + 2 Na+ [extracellular] + L-cysteate [extracellular] <-> chloride [cytosol] + L-cysteate [cytosol] + 2 Na+ [cytosol]. Transport of L-Cysteate, Taurine Transport System, no gene assigned. PMID 4716833.
- chloride [cytosol] + 3 Na+ [cytosol] + 2-methylbutyrylglycine [cytosol] -> chloride [extracellular] + 3 Na+ [extracellular] + 2-methylbutyrylglycine [extracellular]. 2-Methylbutyrylglycine Transport, Extracellular, encoded by SLC6A5. PMID 16899062, 2345678, 15817498, 12719981. Closed in the default model.
- chloride [extracellular] + glycine [extracellular] + 2 Na+ [extracellular] -> chloride [cytosol] + glycine [cytosol] + 2 Na+ [cytosol]. MAR05455, encoded by SLC6A9 or SLC6A14. PMID 12719981. Closed in the default model.
- chloride [cytosol] + 3 Na+ [cytosol] + 3-methylcrotonoylglycine [cytosol] -> chloride [extracellular] + 3 Na+ [extracellular] + 3-methylcrotonoylglycine [extracellular]. 3-Methyl-Crotonyl-Glycine Transport, Extracellular, encoded by SLC6A5. PMID 20649585, 12719981. Closed in the default model.
- chloride [extracellular] + glycine [extracellular] + 3 Na+ [extracellular] -> chloride [cytosol] + glycine [cytosol] + 3 Na+ [cytosol]. MAR05457, encoded by SLC6A5. Closed in the default model.
- chloride [cytosol] + 3 Na+ [cytosol] + isovalerylglycine [cytosol] <-> chloride [extracellular] + 3 Na+ [extracellular] + isovalerylglycine [extracellular]. Isovalerylglycine Transport, Extracellular, encoded by SLC6A5. PMID 20649585, 12719981.
- chloride [extracellular] -> chloride [cytosol]. MAR06058, encoded by SLC26A7 or SLC26A9. PMID 12811560. Rhea 29825, 29823; MetaNetX MNXR96797. Closed in the default model.
- chloride [cytosol] -> chloride [mitochondria]. CLCFTRtm, no gene assigned. Rhea 29826, 29823. Closed in the default model.
- hydroxide [cytosol] + chloride [mitochondria] -> chloride [cytosol] + hydroxide [mitochondria]. Chloride Hydroxide Mitochondrial Transport, no gene assigned. Closed in the default model.
- 2 hydroxide [mitochondria] + thiamin-PP [cytosol] -> 2 hydroxide [cytosol] + thiamin-PP [mitochondria]. MAR08747, no gene assigned. MetaNetX MNXR104824. Closed in the default model.
- 2 chloride [extracellular] + hydroxide [cytosol] -> 2 chloride [cytosol] + hydroxide [extracellular]. MAR06533, encoded by SLC26A6.
- 5-formyl-THF [cytosol] + hydroxide [extracellular] <-> 5-formyl-THF [extracellular] + hydroxide [cytosol]. MAR07682, encoded by SLC19A1. PMID 9602167. MetaNetX MNXR95074.
- 5-formyl-THF [extracellular] + H2O [cytosol] <-> 5-formyl-THF [cytosol] + H2O [extracellular]. 5-Formyltetrahydrofolate Transport via Anion Exchange, encoded by SLC19A1. PMID 11375437, 14770311. MetaNetX MNXR95074.
- 5-methyl-THF [cytosol] + hydroxide [extracellular] <-> 5-methyl-THF [extracellular] + hydroxide [cytosol]. MAR07683, encoded by SLC19A1. PMID 9602167. MetaNetX MNXR95089.
- 5-methyl-THF [extracellular] + H2O [cytosol] <-> 5-methyl-THF [cytosol] + H2O [extracellular]. 5-Methyltetrahydrofolate Transport via Anion Exchange, encoded by SLC19A1. PMID 11375437, 14770311. MetaNetX MNXR95089.
- 5-methyl-THF [cytosol] -> 5-methyl-THF [extracellular]. MAR03916, encoded by FOLR1 or FOLR3. MetaNetX MNXR95088. Closed in the default model.
- folate [cytosol] + hydroxide [extracellular] <-> folate [extracellular] + hydroxide [cytosol]. MAR07684, encoded by SLC19A1. PMID 9602167. MetaNetX MNXR99613.
- folate [extracellular] -> folate [cytosol]. MAR05007, encoded by FOLR1 or FOLR3 or FOLR2. PMID 14739191, 14977409, 14998787, 16109384, 16171773, 16750224. MetaNetX MNXR105408. Closed in the default model.
- folate [cytosol] -> folate [mitochondria]. MAR05006, no gene assigned. PMID 14739191, 14977409, 14998787, 16109384, 16171773, 16750224. MetaNetX MNXR105408. Closed in the default model.
- folate [extracellular] + H2O [cytosol] <-> folate [cytosol] + H2O [extracellular]. Folate Transport via Anion Antiport (EC 3.1.3.11), encoded by SLC19A1. PMID 11375437, 14770311. MetaNetX MNXR99613.
- ATP [cytosol] + folate [cytosol] + H2O [cytosol] -> ADP [cytosol] + folate [extracellular] + H+ [cytosol] + Pi [cytosol]. Folate Transport by ABCa11, encoded by ABCB4 or ABCC2 or ABCC1 or ABCC5 or ABCG2 or ABCC11 or ABCC4. Closed in the default model.
- folate [extracellular] + H+ [extracellular] -> folate [cytosol] + H+ [cytosol]. Transport of Folate, encoded by SLC46A1. PMID 19762432. MetaNetX MNXR99612. Closed in the default model.
- AKG [cytosol] + folate [extracellular] + Na+ [extracellular] -> AKG [extracellular] + folate [cytosol] + Na+ [cytosol]. Folate Transport by Oat1, encoded by SLC22A6. Closed in the default model.
- AKG [cytosol] + 5-hydroxytryptophol [extracellular] <-> 5-hydroxytryptophol [cytosol] + AKG [extracellular]. Transport by Oat1/Oat3 into Extracellular Space, encoded by SLC22A8 or SLC22A6. PMID 14737013.
- folate [extracellular] + sulfate [cytosol] -> folate [cytosol] + sulfate [extracellular]. Folate Transport by Oats, encoded by SLC22A7 or SLC22A8 or SLC22A11. Closed in the default model.
- 2 HCO3- [cytosol] + sulfate [extracellular] -> 2 HCO3- [extracellular] + sulfate [cytosol]. MAR04946, encoded by SLC26A3 or SLC26A8 or SLC26A1 or SLC26A7 or SLC26A2 or SLC26A9 or SLC26A11. PMID 12759755. MetaNetX MNXR104463. Closed in the default model.
- HCO3- [extracellular] + PEP [cytosol] <-> HCO3- [cytosol] + PEP [extracellular]. Transport of Phosphoenolpyruvate (EC 1.5.1.2), no gene assigned.
- HCO3- [cytosol] + noradrenaline [extracellular] + S-glutathionyl-ethacrynic acid [cytosol] -> HCO3- [extracellular] + noradrenaline [cytosol] + S-glutathionyl-ethacrynic acid [extracellular]. MAR01900, encoded by SLC7A9 or SLCO1A2 or SLCO1B3. PMID 14579113. MetaNetX MNXR106302. Closed in the default model.
- 3alpha,12alpha-dihydroxy-5beta-cholanate [cytosol] + HCO3- [extracellular] <-> HCO3- [cytosol] + 3alpha,12alpha-dihydroxy-5beta-cholanate [extracellular]. Transport of Deoxycholate, Antiport with Bicarbonate, no gene assigned. PMID 9334206.
- glutathionyl-leukotriene C4 [cytosol] + HCO3- [cytosol] + serotonin [extracellular] -> glutathionyl-leukotriene C4 [extracellular] + HCO3- [extracellular] + serotonin [cytosol]. MAR01901, encoded by SLC7A9 or SLCO1A2 or SLCO1B3. PMID 14579113. MetaNetX MNXR106303. Closed in the default model.
- HCO3- [extracellular] + taurodeoxycholate [cytosol] <-> HCO3- [cytosol] + taurodeoxycholate [extracellular]. Transport of Taurodeoxycholate, Antiport with Bicarbonate, no gene assigned. PMID 9334206.
- HCO3- [cytosol] + serotonin [extracellular] + S-glutathionyl-ethacrynic acid [cytosol] -> HCO3- [extracellular] + serotonin [cytosol] + S-glutathionyl-ethacrynic acid [extracellular]. MAR01903, encoded by SLC7A9 or SLCO1A2 or SLCO1B3. PMID 14579113. MetaNetX MNXR106305. Closed in the default model.
- HCO3- [extracellular] + 5beta-cholestane-3alpha,7alpha,12alpha,24s,25-pentol [cytosol] -> HCO3- [cytosol] + 5beta-cholestane-3alpha,7alpha,12alpha,24s,25-pentol [extracellular]. Transport of 5Beta-Cholestane-3Alpha, 7Alpha, 12Alpha, 24S, 25-Pentol, Atiport with Bicarbonate, no gene assigned. PMID 9334206. Closed in the default model.
- acetylcholine [extracellular] + glutathionyl-leukotriene C4 [cytosol] + HCO3- [cytosol] -> acetylcholine [cytosol] + glutathionyl-leukotriene C4 [extracellular] + HCO3- [extracellular]. MAR01904, encoded by SLC7A9 or SLCO1A2 or SLCO1B3. PMID 14579113. MetaNetX MNXR106306. Closed in the default model.
- acetylcholine [cytosol] -> acetylcholine [extracellular]. MAR06245, encoded by SLC22A2 or SLC22A3 or SLC22A1. PMID 12883891. MetaNetX MNXR95267. Closed in the default model.
- acetylcholine [extracellular] + HCO3- [cytosol] + S-glutathionyl-2-4-dinitrobenzene [cytosol] -> acetylcholine [cytosol] + HCO3- [extracellular] + S-glutathionyl-2-4-dinitrobenzene [extracellular]. MAR01905, encoded by SLC7A9 or SLCO1A2 or SLCO1B3. PMID 14579113. MetaNetX MNXR106307. Closed in the default model.
- 3 acetylcholine [cytosol] + 2 ATP [cytosol] + 2 H2O [cytosol] -> 3 acetylcholine [extracellular] + 2 ADP [cytosol] + 2 H+ [cytosol] + 2 Pi [cytosol]. MAR07681, encoded by SLC18A3. MetaNetX MNXR95266. Closed in the default model.
- acetylcholine [extracellular] + HCO3- [cytosol] + S-glutathionyl-ethacrynic acid [cytosol] -> acetylcholine [cytosol] + HCO3- [extracellular] + S-glutathionyl-ethacrynic acid [extracellular]. MAR01906, encoded by SLC7A9 or SLCO1A2 or SLCO1B3. PMID 14579113. MetaNetX MNXR106308. Closed in the default model.
- acetylcholine [cytosol] -> acetylcholine [nucleus]. MAR08363, no gene assigned. MetaNetX MNXR95267. Closed in the default model.
- acetylcholine [cytosol] + ATP [cytosol] + H2O [cytosol] -> acetylcholine [extracellular] + ADP [cytosol] + H+ [cytosol] + Pi [cytosol]. Acetylcholine Secretion via Secretory Vesicle (ATP Driven), encoded by SLC18A3. PMID 12827358, 15383652. MetaNetX MNXR95266. Closed in the default model.
- acetylcholine [extracellular] + GSH [cytosol] + HCO3- [cytosol] -> acetylcholine [cytosol] + GSH [extracellular] + HCO3- [extracellular]. MAR06216, encoded by SLCO1A2 and SLCO1B3. PMID 14579113. MetaNetX MNXR106208. Closed in the default model.
- HCO3- [extracellular] + malonate [cytosol] -> HCO3- [cytosol] + malonate [extracellular]. Malonate Transport, Antiport with Bicarbonate, no gene assigned. PMID 3627105. Closed in the default model.
- dopamine [extracellular] + glutathionyl-leukotriene C4 [cytosol] + HCO3- [cytosol] -> dopamine [cytosol] + glutathionyl-leukotriene C4 [extracellular] + HCO3- [extracellular]. MAR01907, encoded by SLC7A9 or SLCO1A2 or SLCO1B3. PMID 14579113. MetaNetX MNXR106309. Closed in the default model.
- dopamine [cytosol] -> dopamine [extracellular]. MAR06732, encoded by SLC22A2 or SLC22A3 or SLC29A4 or SLC22A1. PMID 12883891. MetaNetX MNXR97758. Closed in the default model.
- dopamine [extracellular] + HCO3- [cytosol] + S-glutathionyl-2-4-dinitrobenzene [cytosol] -> dopamine [cytosol] + HCO3- [extracellular] + S-glutathionyl-2-4-dinitrobenzene [extracellular]. MAR01908, encoded by SLC7A9 or SLCO1A2 or SLCO1B3. PMID 14579113. MetaNetX MNXR106310. Closed in the default model.
- 2 ATP [cytosol] + 3 dopamine [cytosol] + 2 H2O [cytosol] -> 2 ADP [cytosol] + 3 dopamine [extracellular] + 2 H+ [cytosol] + 2 Pi [cytosol]. MAR07636, encoded by SLC18A1 or SLC18A2. MetaNetX MNXR97756.
- dopamine [extracellular] + HCO3- [cytosol] + S-glutathionyl-ethacrynic acid [cytosol] -> dopamine [cytosol] + HCO3- [extracellular] + S-glutathionyl-ethacrynic acid [extracellular]. MAR01909, encoded by SLC7A9 or SLCO1A2 or SLCO1B3. PMID 14579113. MetaNetX MNXR106311. Closed in the default model.
- ATP [cytosol] + dopamine [cytosol] + H2O [cytosol] -> ADP [cytosol] + dopamine [extracellular] + H+ [cytosol] + Pi [cytosol]. Secretion of Dopamine via Secretory Vesicle (ATP Driven) (EC 2.1.1.6), encoded by SLC18A1 or SLC18A2. PMID 12827358, 15383652. MetaNetX MNXR97756. Closed in the default model.
- dopamine [extracellular] + GSH [cytosol] + HCO3- [cytosol] -> dopamine [cytosol] + GSH [extracellular] + HCO3- [extracellular]. MAR06217, encoded by SLCO1A2 and SLCO1B3. PMID 14579113. MetaNetX MNXR106209. Closed in the default model.
- HCO3- [cytosol] + Cholic acid 3-sulfate [extracellular] <-> HCO3- [extracellular] + Cholic acid 3-sulfate [cytosol]. Cholic acid 3-sulfate transport via bicarbonate countertransport, encoded by SLCO1B3 or SLCO1B1. PMID 19131563.
- HCO3- [cytosol] + Deoxycholic acid 3-sulfate [extracellular] <-> HCO3- [extracellular] + Deoxycholic acid 3-sulfate [cytosol]. Deoxycholic acid 3-sulfate transport via bicarbonate countertransport, encoded by SLCO1B3 or SLCO1B1. PMID 19131563.
- HCO3- [cytosol] + Glycocholic acid 3-sulfate [extracellular] <-> HCO3- [extracellular] + Glycocholic acid 3-sulfate [cytosol]. Glycocholic acid 3-sulfate transport via bicarbonate countertransport, encoded by SLCO1B3 or SLCO1B1. PMID 19131563.
- HCO3- [cytosol] + Glycochenodeoxycholic acid 3-sulfate [extracellular] <-> HCO3- [extracellular] + Glycochenodeoxycholic acid 3-sulfate [cytosol]. Glycochenodeoxycholic acid 3-sulfate via bicarbonate countertransport, encoded by SLCO1B3 or SLCO1B1. PMID 19131563.
- HCO3- [cytosol] + Glycodeoxycholic acid 3-sulfate [extracellular] <-> HCO3- [extracellular] + Glycodeoxycholic acid 3-sulfate [cytosol]. Glycodeoxycholic acid 3-sulfate via bicarbonate countertransport, encoded by SLCO1B3 or SLCO1B1. PMID 19131563.
- HCO3- [cytosol] + Glycoursodeoxycholic acid 3-sulfate [extracellular] <-> HCO3- [extracellular] + Glycoursodeoxycholic acid 3-sulfate [cytosol]. Glycoursodeoxycholic acid 3-sulfate via bicarbonate countertransport, encoded by SLCO1B3 or SLCO1B1. PMID 19131563.
- HCO3- [cytosol] + Lithocholic acid 3-sulfate [extracellular] <-> HCO3- [extracellular] + Lithocholic acid 3-sulfate [cytosol]. Lithocholic acid 3-sulfate transport via bicarbonate countertransport, encoded by SLCO1B3 or SLCO1B1. PMID 19131563.
- HCO3- [cytosol] + Taurocholic acid 3-sulfate [extracellular] <-> HCO3- [extracellular] + Taurocholic acid 3-sulfate [cytosol]. Taurocholic acid 3-sulfate transport via bicarbonate countertransport, encoded by SLCO1B3 or SLCO1B1. PMID 19131563.
- HCO3- [cytosol] + Taurochenodeoxycholic acid 3-sulfate [extracellular] <-> HCO3- [extracellular] + Taurochenodeoxycholic acid 3-sulfate [cytosol]. Taurochenodeoxycholic acid 3-sulfate transport via bicarbonate countertransport, encoded by SLCO1B3 or SLCO1B1. PMID 19131563.
- HCO3- [cytosol] + Taurodeoxycholic acid 3-sulfate [extracellular] <-> HCO3- [extracellular] + Taurodeoxycholic acid 3-sulfate [cytosol]. Taurodeoxycholic acid 3-sulfate transport via bicarbonate countertransport, encoded by SLCO1B3 or SLCO1B1. PMID 19131563.
- HCO3- [cytosol] + Tauroursodeoxycholic acid 3-sulfate [extracellular] <-> HCO3- [extracellular] + Tauroursodeoxycholic acid 3-sulfate [cytosol]. Tauroursodeoxycholic acid 3-sulfate transport via bicarbonate countertransport, encoded by SLCO1B3 or SLCO1B1. PMID 19131563.
- HCO3- [cytosol] + Ursodeoxycholic acid 3-sulfate [extracellular] <-> HCO3- [extracellular] + Ursodeoxycholic acid 3-sulfate [cytosol]. Ursodeoxycholic acid 3-sulfate transport via bicarbonate countertransport, encoded by SLCO1B3 or SLCO1B1. PMID 19131563.
- HCO3- [cytosol] + ursodeoxycholate [extracellular] <-> HCO3- [extracellular] + ursodeoxycholate [cytosol]. Ursodeoxycholic acid transport via bicarbonate countertransport, encoded by SLCO1B3 or SLCO1B1 or SLC51A or SLC51B. PMID 25210150, 26579438.
- ATP [cytosol] + H2O [cytosol] + ursodeoxycholate [cytosol] -> ADP [cytosol] + H+ [cytosol] + Pi [cytosol] + ursodeoxycholate [extracellular]. Transport of Bile Acid, Ursodeoxycholate, Active Transport, encoded by ABCC2 or ABCB11 or ABCC3 or ABCC4. PMID 19498215. Closed in the default model.
- GSH [cytosol] + HCO3- [cytosol] + ursodeoxycholate [extracellular] -> GSH [extracellular] + HCO3- [extracellular] + ursodeoxycholate [cytosol]. MAR06063, encoded by SLCO1A2 and SLCO1B3. PMID 11076394, 11076396, 14579113. MetaNetX MNXR106043. Closed in the default model.
- glutathionyl-leukotriene C4 [cytosol] + HCO3- [cytosol] + ursodeoxycholate [extracellular] -> glutathionyl-leukotriene C4 [extracellular] + HCO3- [extracellular] + ursodeoxycholate [cytosol]. MAR06077, encoded by SLCO1A2 and SLCO1B3. PMID 11076394, 11076396, 14579113. MetaNetX MNXR106072. Closed in the default model.
- HCO3- [cytosol] + S-glutathionyl-2-4-dinitrobenzene [cytosol] + ursodeoxycholate [extracellular] -> HCO3- [extracellular] + S-glutathionyl-2-4-dinitrobenzene [extracellular] + ursodeoxycholate [cytosol]. MAR06078, encoded by SLCO1A2 and SLCO1B3. PMID 11076394, 11076396, 14579113. MetaNetX MNXR106073. Closed in the default model.
- HCO3- [cytosol] + S-glutathionyl-ethacrynic acid [cytosol] + ursodeoxycholate [extracellular] -> HCO3- [extracellular] + S-glutathionyl-ethacrynic acid [extracellular] + ursodeoxycholate [cytosol]. MAR06079, encoded by SLCO1A2 and SLCO1B3. PMID 11076394, 11076396, 14579113. MetaNetX MNXR106074. Closed in the default model.
- 2 Na+ [extracellular] + ursodeoxycholate [extracellular] -> 2 Na+ [cytosol] + ursodeoxycholate [cytosol]. Ursodeoxycholic acid transport via sodium cotransport, encoded by SLC10A1 or SLC10A2. PMID 25210150, 26579438. Closed in the default model.
- ATP [cytosol] + H2O [cytosol] + Ursodeoxycholic acid 3-sulfate [cytosol] -> ADP [cytosol] + H+ [cytosol] + Pi [cytosol] + Ursodeoxycholic acid 3-sulfate [extracellular]. Ursodeoxycholic acid 3-sulfate ABC bile acid transporter, encoded by ABCC2 or ABCC3 or ABCG2 or ABCC4. PMID 19131563, 25210150. Closed in the default model.
- ATP [cytosol] + H2O [cytosol] + Tauroursodeoxycholic acid 3-sulfate [cytosol] -> ADP [cytosol] + H+ [cytosol] + Pi [cytosol] + Tauroursodeoxycholic acid 3-sulfate [extracellular]. Tauroursodeoxycholic acid 3-sulfate ABC bile acid transporter, encoded by ABCC2 or ABCC3 or ABCG2 or ABCC4. PMID 19131563, 25210150. Closed in the default model.
- ATP [cytosol] + H2O [cytosol] + Taurodeoxycholic acid 3-sulfate [cytosol] -> ADP [cytosol] + H+ [cytosol] + Pi [cytosol] + Taurodeoxycholic acid 3-sulfate [extracellular]. Taurodeoxycholic acid 3-sulfate ABC bile acid transporter, encoded by ABCC2 or ABCC3 or ABCG2 or ABCC4. PMID 19131563, 25210150. Closed in the default model.
- ATP [cytosol] + H2O [cytosol] + Taurochenodeoxycholic acid 3-sulfate [cytosol] -> ADP [cytosol] + H+ [cytosol] + Pi [cytosol] + Taurochenodeoxycholic acid 3-sulfate [extracellular]. Taurochenodeoxycholic acid 3-sulfate ABC bile acid transporter, encoded by ABCC2 or ABCC3 or ABCG2 or ABCC4. PMID 19131563, 25210150. Closed in the default model.
- ATP [cytosol] + H2O [cytosol] + Taurocholic acid 3-sulfate [cytosol] -> ADP [cytosol] + H+ [cytosol] + Pi [cytosol] + Taurocholic acid 3-sulfate [extracellular]. Taurocholic acid 3-sulfate ABC bile acid transporter, encoded by ABCC2 or ABCC3 or ABCG2 or ABCC4. PMID 19131563, 25210150. Closed in the default model.
- ATP [cytosol] + H2O [cytosol] + Lithocholic acid 3-sulfate [cytosol] -> ADP [cytosol] + H+ [cytosol] + Pi [cytosol] + Lithocholic acid 3-sulfate [extracellular]. Lithocholic acid 3-sulfate ABC bile acid transporter, encoded by ABCC2 or ABCC3 or ABCG2 or ABCC4. PMID 19131563, 25210150. Closed in the default model.
- ATP [cytosol] + H2O [cytosol] + Glycoursodeoxycholic acid 3-sulfate [cytosol] -> ADP [cytosol] + H+ [cytosol] + Pi [cytosol] + Glycoursodeoxycholic acid 3-sulfate [extracellular]. Glycoursodeoxycholic acid 3-sulfate ABC bile acid transporter, encoded by ABCC2 or ABCC3 or ABCG2 or ABCC4. PMID 19131563, 25210150. Closed in the default model.
- ATP [cytosol] + H2O [cytosol] + Glycodeoxycholic acid 3-sulfate [cytosol] -> ADP [cytosol] + H+ [cytosol] + Pi [cytosol] + Glycodeoxycholic acid 3-sulfate [extracellular]. Glycodeoxycholic acid 3-sulfate ABC bile acid transporter, encoded by ABCC2 or ABCC3 or ABCG2 or ABCC4. PMID 19131563, 25210150. Closed in the default model.
- ATP [cytosol] + H2O [cytosol] + Glycochenodeoxycholic acid 3-sulfate [cytosol] -> ADP [cytosol] + H+ [cytosol] + Pi [cytosol] + Glycochenodeoxycholic acid 3-sulfate [extracellular]. Glycochenodeoxycholic acid 3-sulfate ABC bile acid transporter, encoded by ABCC2 or ABCC3 or ABCG2 or ABCC4. PMID 19131563, 25210150. Closed in the default model.
- ATP [cytosol] + H2O [cytosol] + Glycocholic acid 3-sulfate [cytosol] -> ADP [cytosol] + H+ [cytosol] + Pi [cytosol] + Glycocholic acid 3-sulfate [extracellular]. Glycocholic acid 3-sulfate ABC bile acid transporter, encoded by ABCC2 or ABCC3 or ABCG2 or ABCC4. PMID 19131563, 25210150. Closed in the default model.
- ATP [cytosol] + H2O [cytosol] + Deoxycholic acid 3-sulfate [cytosol] -> ADP [cytosol] + H+ [cytosol] + Pi [cytosol] + Deoxycholic acid 3-sulfate [extracellular]. Deoxycholic acid 3-sulfate ABC bile acid transporter, encoded by ABCC2 or ABCC3 or ABCG2 or ABCC4. PMID 19131563, 25210150. Closed in the default model.
- ATP [cytosol] + H2O [cytosol] + Cholic acid 3-sulfate [cytosol] -> ADP [cytosol] + H+ [cytosol] + Pi [cytosol] + Cholic acid 3-sulfate [extracellular]. Cholic acid 3-sulfate ABC bile acid transporter, encoded by ABCC2 or ABCC3 or ABCG2 or ABCC4. PMID 19131563, 25210150. Closed in the default model.
- dopamine [extracellular] + 2 Na+ [extracellular] -> dopamine [cytosol] + 2 Na+ [cytosol]. MAR06733, encoded by SLC6A2 or SLC6A3. Closed in the default model.
- dopamine [extracellular] + Na+ [extracellular] -> dopamine [cytosol] + Na+ [cytosol]. MAR09614, encoded by SLC6A3. Closed in the default model.
- dopamine [extracellular] + H+ [extracellular] -> dopamine [cytosol] + H+ [cytosol]. Dopa Transport by Ent4, encoded by SLC29A4. Closed in the default model.
- glutathionyl-leukotriene C4 [cytosol] + HCO3- [cytosol] + histamine [extracellular] -> glutathionyl-leukotriene C4 [extracellular] + HCO3- [extracellular] + histamine [cytosol]. MAR04433, encoded by SLCO1A2 and SLCO1B3. PMID 14579113. MetaNetX MNXR106297. Closed in the default model.
- histamine [cytosol] -> histamine [extracellular]. MAR04999, encoded by SLC22A2 or SLC22A3 or SLC22A1. PMID 12883891. MetaNetX MNXR100641. Closed in the default model.
- HCO3- [cytosol] + histamine [extracellular] + S-glutathionyl-2-4-dinitrobenzene [cytosol] -> HCO3- [extracellular] + histamine [cytosol] + S-glutathionyl-2-4-dinitrobenzene [extracellular]. MAR04434, encoded by SLCO1A2 and SLCO1B3. PMID 14579113. MetaNetX MNXR106298. Closed in the default model.
- 2 ATP [cytosol] + 2 H2O [cytosol] + 3 histamine [cytosol] -> 2 ADP [cytosol] + 2 H+ [cytosol] + 3 histamine [extracellular] + 2 Pi [cytosol]. MAR07633, encoded by SLC18A1 or SLC18A2. MetaNetX MNXR100640. Closed in the default model.
- HCO3- [cytosol] + histamine [extracellular] + S-glutathionyl-ethacrynic acid [cytosol] -> HCO3- [extracellular] + histamine [cytosol] + S-glutathionyl-ethacrynic acid [extracellular]. MAR04435, encoded by SLCO1A2 and SLCO1B3. PMID 14579113. MetaNetX MNXR106299. Closed in the default model.
- ATP [cytosol] + H2O [cytosol] + histamine [cytosol] -> ADP [cytosol] + H+ [cytosol] + histamine [extracellular] + Pi [cytosol]. Histamine Secretion via Secretory Vesicle (ATP Driven) (EC 2.7.1.1), encoded by SLC18A1 or SLC18A2. PMID 12827358, 15383652. MetaNetX MNXR100640. Closed in the default model.
- histamine + SAM -> H+ + SAH + N-methylhistamine in the extracellular. S-Adenosyl-L-Methionine:Histamine N-Tele-Methyltransferase, Extracellular, encoded by HNMT. PMID 12358773.
- HCO3- [cytosol] + Na+ [cytosol] -> HCO3- [extracellular] + Na+ [extracellular]. MAR05432, encoded by SLC4A7. MetaNetX MNXR100485.
- HCO3- [cytosol] + 2 Na+ [cytosol] -> HCO3- [extracellular] + 2 Na+ [extracellular]. MAR05448, encoded by SLC4A4 or SLC4A5. PMID 14722772. MetaNetX MNXR100573. Closed in the default model.
- GSH [cytosol] + HCO3- [cytosol] + taurolithocholate [extracellular] -> GSH [extracellular] + HCO3- [extracellular] + taurolithocholate [cytosol]. MAR06061, encoded by SLCO1A2 and SLCO1B3. PMID 11076394, 11076396, 14579113. MetaNetX MNXR106041. Closed in the default model.
- taurolithocholate [cytosol] -> taurolithocholate [peroxisome]. Transprot of Taurolithocholate, Peroxisomal, no gene assigned. Closed in the default model.
- glycolithocholate [extracellular] + GSH [cytosol] + HCO3- [cytosol] -> glycolithocholate [cytosol] + GSH [extracellular] + HCO3- [extracellular]. MAR06062, encoded by SLCO1A2 and SLCO1B3. PMID 11076394, 11076396, 14579113. MetaNetX MNXR106042. Closed in the default model.
- GSH [cytosol] + HCO3- [cytosol] + tauroursodeoxycholate [extracellular] -> GSH [extracellular] + HCO3- [extracellular] + tauroursodeoxycholate [cytosol]. MAR06064, encoded by SLCO1A2 and SLCO1B3. PMID 11076394, 11076396, 14579113. MetaNetX MNXR106044. Closed in the default model.
- glycoursodeoxycholate [extracellular] + GSH [cytosol] + HCO3- [cytosol] -> glycoursodeoxycholate [cytosol] + GSH [extracellular] + HCO3- [extracellular]. MAR06065, encoded by SLCO1A2 and SLCO1B3. PMID 11076394, 11076396, 14579113. MetaNetX MNXR106045. Closed in the default model.
- GSH [cytosol] + HCO3- [cytosol] + sulfotaurolithocholate [extracellular] -> GSH [extracellular] + HCO3- [extracellular] + sulfotaurolithocholate [cytosol]. MAR06067, encoded by SLCO1A2 and SLCO1B3. PMID 11076394, 11076396, 14579113. MetaNetX MNXR106047. Closed in the default model.
- ATP [cytosol] + H2O [cytosol] + sulfotaurolithocholate [cytosol] -> ADP [cytosol] + H+ [cytosol] + Pi [cytosol] + sulfotaurolithocholate [extracellular]. MAR06392, encoded by ABCC1. PMID 17404808. MetaNetX MNXR106316.
- glutathionyl-leukotriene C4 [cytosol] + HCO3- [cytosol] + sulfotaurolithocholate [extracellular] -> glutathionyl-leukotriene C4 [extracellular] + HCO3- [extracellular] + sulfotaurolithocholate [cytosol]. MAR06089, encoded by SLCO1A2 and SLCO1B3. PMID 11076394, 11076396, 14579113. MetaNetX MNXR106084. Closed in the default model.
- HCO3- [cytosol] + S-glutathionyl-2-4-dinitrobenzene [cytosol] + sulfotaurolithocholate [extracellular] -> HCO3- [extracellular] + S-glutathionyl-2-4-dinitrobenzene [extracellular] + sulfotaurolithocholate [cytosol]. MAR06090, encoded by SLCO1A2 and SLCO1B3. PMID 11076394, 11076396, 14579113. MetaNetX MNXR106085. Closed in the default model.
- HCO3- [cytosol] + S-glutathionyl-ethacrynic acid [cytosol] + sulfotaurolithocholate [extracellular] -> HCO3- [extracellular] + S-glutathionyl-ethacrynic acid [extracellular] + sulfotaurolithocholate [cytosol]. MAR06091, encoded by SLCO1A2 and SLCO1B3. PMID 11076394, 11076396, 14579113. MetaNetX MNXR106086. Closed in the default model.
- Na+ [extracellular] + sulfotaurolithocholate [extracellular] -> Na+ [cytosol] + sulfotaurolithocholate [cytosol]. MAR09621, encoded by SLC10A6.
- glutathionyl-leukotriene C4 [cytosol] + HCO3- [cytosol] + lithocholate [extracellular] -> glutathionyl-leukotriene C4 [extracellular] + HCO3- [extracellular] + lithocholate [cytosol]. MAR06068, encoded by SLCO1A2 and SLCO1B3. PMID 11076394, 11076396, 14579113. MetaNetX MNXR106063. Closed in the default model.
- ATP [cytosol] + H2O [cytosol] + lithocholate [cytosol] -> ADP [cytosol] + H+ [cytosol] + lithocholate [extracellular] + Pi [cytosol]. Transport of Lithocholate, Active Transport (EC 6.3.2.11), encoded by ABCB11 or ABCC3 or ABCC11. PMID 19498215. Closed in the default model.
- HCO3- [cytosol] + lithocholate [extracellular] + S-glutathionyl-2-4-dinitrobenzene [cytosol] -> HCO3- [extracellular] + lithocholate [cytosol] + S-glutathionyl-2-4-dinitrobenzene [extracellular]. MAR06069, encoded by SLCO1A2 and SLCO1B3. PMID 11076394, 11076396, 14579113. MetaNetX MNXR106064. Closed in the default model.
- lithocholate [cytosol] + Na+ [cytosol] -> lithocholate [extracellular] + Na+ [extracellular]. Transport of Lithocholate, Sodium Symport, encoded by SLC10A1. PMID 19498215. Closed in the default model.
- HCO3- [cytosol] + lithocholate [extracellular] + S-glutathionyl-ethacrynic acid [cytosol] -> HCO3- [extracellular] + lithocholate [cytosol] + S-glutathionyl-ethacrynic acid [extracellular]. MAR06070, encoded by SLCO1A2 and SLCO1B3. PMID 11076394, 11076396, 14579113. MetaNetX MNXR106065. Closed in the default model.
- glutathionyl-leukotriene C4 [cytosol] + HCO3- [cytosol] + taurolithocholate [extracellular] -> glutathionyl-leukotriene C4 [extracellular] + HCO3- [extracellular] + taurolithocholate [cytosol]. MAR06071, encoded by SLCO1A2 and SLCO1B3. PMID 11076394, 11076396, 14579113. MetaNetX MNXR106066. Closed in the default model.
- HCO3- [cytosol] + S-glutathionyl-ethacrynic acid [cytosol] + taurolithocholate [extracellular] -> HCO3- [extracellular] + S-glutathionyl-ethacrynic acid [extracellular] + taurolithocholate [cytosol]. MAR06073, encoded by SLCO1A2 and SLCO1B3. PMID 11076394, 11076396, 14579113. MetaNetX MNXR106068. Closed in the default model.
- glycolithocholate [extracellular] + HCO3- [cytosol] + S-glutathionyl-2-4-dinitrobenzene [cytosol] -> glycolithocholate [cytosol] + HCO3- [extracellular] + S-glutathionyl-2-4-dinitrobenzene [extracellular]. MAR06075, encoded by SLCO1A2 and SLCO1B3. PMID 11076394, 11076396, 14579113. MetaNetX MNXR106070. Closed in the default model.
- glycolithocholate [extracellular] + HCO3- [cytosol] + S-glutathionyl-ethacrynic acid [cytosol] -> glycolithocholate [cytosol] + HCO3- [extracellular] + S-glutathionyl-ethacrynic acid [extracellular]. MAR06076, encoded by SLCO1A2 and SLCO1B3. PMID 11076394, 11076396, 14579113. MetaNetX MNXR106071. Closed in the default model.
- glutathionyl-leukotriene C4 [cytosol] + HCO3- [cytosol] + tauroursodeoxycholate [extracellular] -> glutathionyl-leukotriene C4 [extracellular] + HCO3- [extracellular] + tauroursodeoxycholate [cytosol]. MAR06080, encoded by SLCO1A2 and SLCO1B3. PMID 11076394, 11076396, 14579113. MetaNetX MNXR106075. Closed in the default model.
- HCO3- [cytosol] + S-glutathionyl-2-4-dinitrobenzene [cytosol] + tauroursodeoxycholate [extracellular] -> HCO3- [extracellular] + S-glutathionyl-2-4-dinitrobenzene [extracellular] + tauroursodeoxycholate [cytosol]. MAR06081, encoded by SLCO1A2 and SLCO1B3. PMID 11076394, 11076396, 14579113. MetaNetX MNXR106076. Closed in the default model.
- HCO3- [cytosol] + S-glutathionyl-ethacrynic acid [cytosol] + tauroursodeoxycholate [extracellular] -> HCO3- [extracellular] + S-glutathionyl-ethacrynic acid [extracellular] + tauroursodeoxycholate [cytosol]. MAR06082, encoded by SLCO1A2 and SLCO1B3. PMID 11076394, 11076396, 14579113. MetaNetX MNXR106077. Closed in the default model.
- glutathionyl-leukotriene C4 [cytosol] + glycoursodeoxycholate [extracellular] + HCO3- [cytosol] -> glutathionyl-leukotriene C4 [extracellular] + glycoursodeoxycholate [cytosol] + HCO3- [extracellular]. MAR06083, encoded by SLCO1A2 and SLCO1B3. PMID 11076394, 11076396, 14579113. MetaNetX MNXR106078. Closed in the default model.
- glycoursodeoxycholate [extracellular] + HCO3- [cytosol] + S-glutathionyl-2-4-dinitrobenzene [cytosol] -> glycoursodeoxycholate [cytosol] + HCO3- [extracellular] + S-glutathionyl-2-4-dinitrobenzene [extracellular]. MAR06084, encoded by SLCO1A2 and SLCO1B3. PMID 11076394, 11076396, 14579113. MetaNetX MNXR106079. Closed in the default model.
- glycoursodeoxycholate [extracellular] + HCO3- [cytosol] + S-glutathionyl-ethacrynic acid [cytosol] -> glycoursodeoxycholate [cytosol] + HCO3- [extracellular] + S-glutathionyl-ethacrynic acid [extracellular]. MAR06085, encoded by SLCO1A2 and SLCO1B3. PMID 11076394, 11076396, 14579113. MetaNetX MNXR106080. Closed in the default model.
- glutathionyl-leukotriene C4 [cytosol] + HCO3- [cytosol] + sulfoglycolithocholate [extracellular] -> glutathionyl-leukotriene C4 [extracellular] + HCO3- [extracellular] + sulfoglycolithocholate [cytosol]. MAR06086, encoded by SLCO1A2 and SLCO1B3. PMID 11076394, 11076396, 14579113. MetaNetX MNXR106081. Closed in the default model.
- HCO3- [cytosol] + S-glutathionyl-2-4-dinitrobenzene [cytosol] + sulfoglycolithocholate [extracellular] -> HCO3- [extracellular] + S-glutathionyl-2-4-dinitrobenzene [extracellular] + sulfoglycolithocholate [cytosol]. MAR06087, encoded by SLCO1A2 and SLCO1B3. PMID 11076394, 11076396, 14579113. MetaNetX MNXR106082. Closed in the default model.
- HCO3- [cytosol] + S-glutathionyl-ethacrynic acid [cytosol] + sulfoglycolithocholate [extracellular] -> HCO3- [extracellular] + S-glutathionyl-ethacrynic acid [extracellular] + sulfoglycolithocholate [cytosol]. MAR06088, encoded by SLCO1A2 and SLCO1B3. PMID 11076394, 11076396, 14579113. MetaNetX MNXR106083. Closed in the default model.
- HCO3- [cytosol] + S-glutathionyl-ethacrynic acid [cytosol] + sulfochenodeoxycholate [extracellular] -> HCO3- [extracellular] + S-glutathionyl-ethacrynic acid [extracellular] + sulfochenodeoxycholate [cytosol]. MAR06094, encoded by SLCO1A2 and SLCO1B3. PMID 11076394, 11076396, 14579113. MetaNetX MNXR106089. Closed in the default model.
- ATP [cytosol] + H2O [cytosol] + sulfochenodeoxycholate [cytosol] -> ADP [cytosol] + H+ [cytosol] + Pi [cytosol] + sulfochenodeoxycholate [extracellular]. Transport of Bile Acid, Sulfochenodeoxycholate, Active Transport, encoded by ABCC2 or ABCC3 or ABCG2 or ABCC4. PMID 19498215. Closed in the default model.
- 2 Na+ [extracellular] + sulfochenodeoxycholate [extracellular] -> 2 Na+ [cytosol] + sulfochenodeoxycholate [cytosol]. MAR05439, encoded by SLC10A1 or SLC10A2. PMID 11076396, 11819755, 17404808, 6384004. MetaNetX MNXR105485. Closed in the default model.
- HCO3- [cytosol] + sulfochenodeoxycholate [extracellular] -> HCO3- [extracellular] + sulfochenodeoxycholate [cytosol]. Chenodeoxycholic acid 3-sulfate transport via bicarbonate countertransport, encoded by SLCO1B3 or SLCO1B1. PMID 19131563. Closed in the default model.
- HCO3- [cytosol] + thyroxine [extracellular] -> HCO3- [extracellular] + thyroxine [cytosol]. MAR06096, encoded by SLCO1A2 or SLCO4A1 or SLCO1B1 or SLCO1C1. MetaNetX MNXR104855. Closed in the default model.
- thyroxine [cytosol] -> thyroxine [extracellular]. MAR06055, encoded by SLCO4A1 or SLCO1B1 or SLCO1C1 or SLC16A2 or SLCO3A1. PMID 12883891, 12856180, 11023036, 1554704, 18021224, 4553030, 793184, 8725559, 8781017, 12739169. MetaNetX MNXR104856. Closed in the default model.
- GSH [cytosol] + HCO3- [cytosol] + thyroxine [extracellular] -> GSH [extracellular] + HCO3- [extracellular] + thyroxine [cytosol]. MAR06097, encoded by SLCO1A2 and SLCO1B3. PMID 11076394, 11076396, 14579113. MetaNetX MNXR106091. Closed in the default model.
- glutathionyl-leukotriene C4 [cytosol] + HCO3- [cytosol] + thyroxine [extracellular] -> glutathionyl-leukotriene C4 [extracellular] + HCO3- [extracellular] + thyroxine [cytosol]. MAR06111, encoded by SLCO1A2 and SLCO1B3. PMID 14579113, 11076396. MetaNetX MNXR106103. Closed in the default model.
- HCO3- [cytosol] + S-glutathionyl-ethacrynic acid [cytosol] + thyroxine [extracellular] -> HCO3- [extracellular] + S-glutathionyl-ethacrynic acid [extracellular] + thyroxine [cytosol]. MAR06113, encoded by SLCO1A2 and SLCO1B3. PMID 14579113, 11076396. MetaNetX MNXR106105. Closed in the default model.
- HCO3- [cytosol] + triiodothyronine [extracellular] -> HCO3- [extracellular] + triiodothyronine [cytosol]. MAR06098, encoded by SLCO1A2 or SLCO4A1 or SLCO1B3 or SLCO1B1 or SLCO1C1. MetaNetX MNXR104938. Closed in the default model.
- triiodothyronine [cytosol] <-> triiodothyronine [extracellular]. MAR06056, encoded by SLC16A2. PMID 12883891, 12856180, 11023036, 1554704, 18021224, 4553030, 793184, 8725559, 8781017, 12739169. MetaNetX MNXR104939.
- GSH [cytosol] + HCO3- [cytosol] + triiodothyronine [extracellular] -> GSH [extracellular] + HCO3- [extracellular] + triiodothyronine [cytosol]. MAR06099, encoded by SLCO1A2 and SLCO1B3. PMID 11076394, 11076396, 14579113. MetaNetX MNXR106092. Closed in the default model.